Pathway: Lysine degradation - Chlamydia trachomatis F/SWFPminus
KEGG pathway ctfw00310
Organism: Chlamydia trachomatis F/SWFPminus (Prokaryotes > Bacteria > Chlamydiota > Chlamydia)
The steps and any description are KEGG's general ones. This genome's genes are matched to them by orthology.
Class: Metabolism > Amino acid metabolism

Reactions
[Dihydrolipoyllysine-residue succinyltransferase] S-glutaryldihydrolipoyllysine => Glutaryl-CoA. Glutaryl-CoA + Enzyme N6-(dihydrolipoyl)lysine <=> CoA + [Dihydrolipoyllysine-residue succinyltransferase] S-glutaryldihydrolipoyllysine (R02571, EC 2.3.1.61). Catalysed by 2-oxoglutarate dehydrogenase E2 component (dihydrolipoamide succinyltransferase): sucB (SWFP_0591), sucB_1 (SWFP_4301).
Enzyme N6-(dihydrolipoyl)lysine => Enzyme N6-(lipoyl)lysine. Enzyme N6-(dihydrolipoyl)lysine + NAD+ <=> Enzyme N6-(lipoyl)lysine + NADH + H+ (R07618, EC 1.8.1.4). Catalysed by dihydrolipoyl dehydrogenase: lpdA (SWFP_6041).
